Biosynthesis of cofactors - Rhizorhabdus wittichii RW1 (part 2 of 2)
KEGG pathway swi01240
Organism: Rhizorhabdus wittichii RW1 (Prokaryotes > Bacteria > Alphaproteobacteria > Rhizorhabdus)
Projected from a reference pathway through KEGG orthologs, so not all of it need apply to this organism.

[Ubiquinone biosynthesis, prokaryotes, chorismate (+ polyprenyl-PP) => ubiquinol (module M00117, partly present)]
5. 2-Polyprenyl-6-hydroxyphenol => 2-Polyprenyl-6-methoxyphenol. 2-Polyprenyl-6-hydroxyphenol + S-Adenosyl-L-methionine <=> 2-Polyprenyl-6-methoxyphenol + S-Adenosyl-L-homocysteine (R08769, EC 2.1.1.222). Catalysed by 2-polyprenyl-6-hydroxyphenyl methylase / 3-demethylubiquinone-9 3-methyltransferase: Swit_4502.
6. 2-Polyprenyl-6-methoxyphenol => 2-Methoxy-6-all-trans-polyprenyl-1,4-benzoquinol. 2-Polyprenyl-6-methoxyphenol + Oxygen <=> 2-Methoxy-6-all-trans-polyprenyl-1,4-benzoquinol + H2O (R12658, EC 1.14.13.-). Catalysed by 2-octaprenyl-6-methoxyphenol hydroxylase: Swit_3664.
7. 2-Methoxy-6-all-trans-polyprenyl-1,4-benzoquinol => 5-Methoxy-2-methyl-3-(all-trans-polyprenyl)benzene-1,4-diol. S-Adenosyl-L-methionine + 2-Methoxy-6-all-trans-polyprenyl-1,4-benzoquinol <=> S-Adenosyl-L-homocysteine + 5-Methoxy-2-methyl-3-(all-trans-polyprenyl)benzene-1,4-diol (R09737, EC 2.1.1.201). Catalysed by demethylmenaquinone methyltransferase / 2-methoxy-6-polyprenyl-1,4-benzoquinol methylase: Swit_4884.
8. 5-Methoxy-2-methyl-3-(all-trans-polyprenyl)benzene-1,4-diol => 3-Demethylubiquinol. 5-Methoxy-2-methyl-3-(all-trans-polyprenyl)benzene-1,4-diol + Reduced acceptor + Oxygen <=> 3-Demethylubiquinol + Acceptor + H2O (R12067, EC 1.14.99.60). Catalysed by 3-demethoxyubiquinol 3-hydroxylase: Swit_2549.
9. 3-Demethylubiquinol => Ubiquinol. S-Adenosyl-L-methionine + 3-Demethylubiquinol <=> S-Adenosyl-L-homocysteine + Ubiquinol (R12657, EC 2.1.1.64). Catalysed by 2-polyprenyl-6-hydroxyphenyl methylase / 3-demethylubiquinone-9 3-methyltransferase: Swit_4502.

[De novo pyrimidine biosynthesis, glutamine (+ PRPP) => UMP (module M00051, partly present)]
1. L-Glutamine => Carbamoyl phosphate. 2 ATP + L-Glutamine + HCO3- + H2O <=> 2 ADP + Orthophosphate + L-Glutamate + Carbamoyl phosphate (R00575, EC 6.3.5.5). Catalysed by carbamoyl-phosphate synthase large subunit: Swit_0438; carbamoyl-phosphate synthase small subunit: Swit_0435.
2. Carbamoyl phosphate => N-Carbamoyl-L-aspartate. Carbamoyl phosphate + L-Aspartate <=> Orthophosphate + N-Carbamoyl-L-aspartate (R01397, EC 2.1.3.2). Catalysed by aspartate carbamoyltransferase catalytic subunit: Swit_0602.
3. N-Carbamoyl-L-aspartate => (S)-Dihydroorotate. (S)-Dihydroorotate + H2O <=> N-Carbamoyl-L-aspartate (R01993, EC 3.5.2.3). Catalysed by dihydroorotase: Swit_0603, Swit_2737.
4. (S)-Dihydroorotate => Orotate. (S)-Dihydroorotate + Quinone <=> Orotate + Hydroquinone (R01868, EC 1.3.5.2). Catalysed by dihydroorotate dehydrogenase: Swit_2920.
5. Orotate + 5-Phospho-alpha-D-ribose 1-diphosphate => Orotidine 5'-phosphate. Orotidine 5'-phosphate + Diphosphate <=> Orotate + 5-Phospho-alpha-D-ribose 1-diphosphate (R01870, EC 2.4.2.10). Catalysed by orotate phosphoribosyltransferase: Swit_3874.
6. Orotidine 5'-phosphate => UMP. Orotidine 5'-phosphate <=> UMP + CO2 (R00965, EC 4.1.1.23). Catalysed by orotidine-5'-phosphate decarboxylase: Swit_4089.

[Thiamine biosynthesis, prokaryotes, AIR (+ DXP/tyrosine) => TMP/TPP (module M00127, partly present)]
1. Sulfur-carrier protein => Adenylyl-[sulfur-carrier protein]. Reaction R07459. No gene is listed for this step.
2. Adenylyl-[sulfur-carrier protein] => Thiocarboxy-[sulfur-carrier protein]. Reaction R07461. No gene is listed for this step.
3. New starting compound: L-Tyrosine => Iminoglycine. Reaction R10246. No gene is listed for this step.
4. 1-Deoxy-D-xylulose 5-phosphate + Iminoglycine + Thiocarboxy-[sulfur-carrier protein] => 2-[(2R,5Z)-2-Carboxy-4-methylthiazol-5(2H)-ylidene]ethyl phosphate. 1-Deoxy-D-xylulose 5-phosphate + Iminoglycine + Thiocarboxy-[sulfur-carrier protein] <=> 2-[(2R,5Z)-2-Carboxy-4-methylthiazol-5(2H)-ylidene]ethyl phosphate + Sulfur-carrier protein + 2 H2O (R10247, EC 2.8.1.10). Catalysed by thiazole synthase: Swit_4701.
5. 2-[(2R,5Z)-2-Carboxy-4-methylthiazol-5(2H)-ylidene]ethyl phosphate => 2-(2-Carboxy-4-methylthiazol-5-yl)ethyl phosphate. Reaction R09977. No gene is listed for this step.
6. New starting compound: Aminoimidazole ribotide => 4-Amino-2-methyl-5-(phosphooxymethyl)pyrimidine. Aminoimidazole ribotide + S-Adenosyl-L-methionine <=> 4-Amino-2-methyl-5-(phosphooxymethyl)pyrimidine + 5'-Deoxyadenosine + L-Methionine + Formate + CO (R03472, EC 4.1.99.17). Catalysed by phosphomethylpyrimidine synthase: Swit_3201.
7. 4-Amino-2-methyl-5-(phosphooxymethyl)pyrimidine => 4-Amino-5-hydroxymethyl-2-methylpyrimidine diphosphate. ATP + 4-Amino-2-methyl-5-(phosphooxymethyl)pyrimidine <=> ADP + 4-Amino-5-hydroxymethyl-2-methylpyrimidine diphosphate (R04509, EC 2.7.4.7). Catalysed by hydroxymethylpyrimidine/phosphomethylpyrimidine kinase: Swit_0082.
8. 4-Amino-5-hydroxymethyl-2-methylpyrimidine diphosphate + 2-(2-Carboxy-4-methylthiazol-5-yl)ethyl phosphate => Thiamin monophosphate. 4-Amino-5-hydroxymethyl-2-methylpyrimidine diphosphate + 2-(2-Carboxy-4-methylthiazol-5-yl)ethyl phosphate <=> Thiamin monophosphate + Diphosphate + CO2 (R10712, EC 2.5.1.3). Catalysed by thiamine-phosphate pyrophosphorylase: Swit_2855, Swit_3151.
9. Thiamin monophosphate => Thiamin diphosphate. ATP + Thiamin monophosphate <=> ADP + Thiamin diphosphate (R00617, EC 2.7.4.16). Catalysed by thiamine-monophosphate kinase: Swit_2773.

[Pyridoxal phosphate biosynthesis, erythrose-4P => pyridoxal-P (module M00124, partly present)]
1. D-Erythrose 4-phosphate <=> 4-Phospho-D-erythronate. Reaction R01825. No gene is listed for this step.
2. 4-Phospho-D-erythronate <=> 2-Oxo-3-hydroxy-4-phosphobutanoate. Reaction R04210. No gene is listed for this step.
3. 2-Oxo-3-hydroxy-4-phosphobutanoate <=> O-Phospho-4-hydroxy-L-threonine. O-Phospho-4-hydroxy-L-threonine + 2-Oxoglutarate <=> 2-Oxo-3-hydroxy-4-phosphobutanoate + L-Glutamate (R05085, EC 2.6.1.52). Catalysed by phosphoserine aminotransferase: Swit_4686.
4. O-Phospho-4-hydroxy-L-threonine => 2-Amino-3-oxo-4-phosphonooxybutyrate. O-Phospho-4-hydroxy-L-threonine + NAD+ <=> 2-Amino-3-oxo-4-phosphonooxybutyrate + NADH + H+ (R05681, EC 1.1.1.262). Catalysed by 4-hydroxythreonine-4-phosphate dehydrogenase: Swit_0409.
5. 2-Amino-3-oxo-4-phosphonooxybutyrate => 3-Amino-2-oxopropyl phosphate. 2-Amino-3-oxo-4-phosphonooxybutyrate <=> 3-Amino-2-oxopropyl phosphate + CO2 (R07406, EC 1.1.1.262). Catalysed by 4-hydroxythreonine-4-phosphate dehydrogenase: Swit_0409.
6. 3-Amino-2-oxopropyl phosphate => Pyridoxine phosphate. 3-Amino-2-oxopropyl phosphate + 1-Deoxy-D-xylulose 5-phosphate <=> Pyridoxine phosphate + Orthophosphate + 2 H2O (R05838, EC 2.6.99.2). Catalysed by pyridoxine 5-phosphate synthase: Swit_3873.
7. Pyridoxine phosphate => Pyridoxal phosphate. Pyridoxine phosphate + Oxygen <=> Hydrogen peroxide + Pyridoxal phosphate (R00278, EC 1.4.3.5). Catalysed by pyridoxamine 5'-phosphate oxidase: Swit_4754.

[NAD biosynthesis, tryptophan => quinolinate => NAD (module M00912, partly present)]
1. L-Tryptophan => L-Formylkynurenine. Reaction R00678. No gene is listed for this step.
2. L-Formylkynurenine => L-Kynurenine. Reaction R01959. No gene is listed for this step.
3. L-Kynurenine => 3-Hydroxy-L-kynurenine. Reaction R01960. No gene is listed for this step.
4. 3-Hydroxy-L-kynurenine => 3-Hydroxyanthranilate. 3-Hydroxy-L-kynurenine + H2O <=> 3-Hydroxyanthranilate + L-Alanine (R02668, EC 3.7.1.3). Catalysed by kynureninase: Swit_0679.
5. 3-Hydroxyanthranilate => 2-Amino-3-carboxymuconate semialdehyde. 3-Hydroxyanthranilate + Oxygen <=> 2-Amino-3-carboxymuconate semialdehyde (R02665, EC 1.13.11.6). Catalysed by 3-hydroxyanthranilate 3,4-dioxygenase: Swit_3523.
6. 2-Amino-3-carboxymuconate semialdehyde => Quinolinate. Quinolinate + H2O <=> 2-Amino-3-carboxymuconate semialdehyde (R04293). Non-enzymatic.
7. Quinolinate => Nicotinate D-ribonucleotide. Reaction R03348 (Swit_4716), as in step 3 of module M00115.
8. Nicotinate D-ribonucleotide => Deamino-NAD+. Reaction R03005 (Swit_2543), as in step 4 of module M00115.
9. Deamino-NAD+ => NAD+. Reaction R00257 (Swit_2595), as in step 5 of module M00115.

[Pantothenate biosynthesis, valine/L-aspartate => pantothenate (module M00119, partly present)]
1. L-Valine <=> 3-Methyl-2-oxobutanoic acid. L-Valine + 2-Oxoglutarate <=> 3-Methyl-2-oxobutanoic acid + L-Glutamate (R01214, EC 2.6.1.42). Catalysed by branched-chain amino acid aminotransferase: Swit_0778, Swit_4079.
2. 3-Methyl-2-oxobutanoic acid => 2-Dehydropantoate. 5,10-Methylenetetrahydrofolate + 3-Methyl-2-oxobutanoic acid + H2O <=> Tetrahydrofolate + 2-Dehydropantoate (R01226, EC 2.1.2.11). Catalysed by 3-methyl-2-oxobutanoate hydroxymethyltransferase: Swit_3123.
3. 2-Dehydropantoate => (R)-Pantoate. (R)-Pantoate + NADP+ <=> 2-Dehydropantoate + NADPH + H+ (R02472, EC 1.1.1.169). Catalysed by 2-dehydropantoate 2-reductase: Swit_2699, Swit_4927.
4. New starting compound: L-Aspartate => beta-Alanine. Reaction R00489. No gene is listed for this step.
5. (R)-Pantoate + beta-Alanine => Pantothenate. ATP + (R)-Pantoate + beta-Alanine <=> AMP + Diphosphate + Pantothenate (R02473, EC 6.3.2.1). Catalysed by pantoate--beta-alanine ligase: Swit_2788.

[F420 biosynthesis, archaea (module M00378, partly present)]
1. 5-Amino-6-(1-D-ribitylamino)uracil => 5-Amino-5-(4-hydroxybenzyl)-6-(D-ribitylimino)-5,6-dihydrouracil. Reaction R12161. No gene is listed for this step.
2. 5-Amino-5-(4-hydroxybenzyl)-6-(D-ribitylimino)-5,6-dihydrouracil => 7,8-Didemethyl-8-hydroxy-5-deazariboflavin. Reaction R12162. No gene is listed for this step.
3. New starting compound: (2S)-2-Phospholactate => (2S)-Lactyl-2-diphospho-5'-guanosine. (2S)-2-Phospholactate + GTP <=> (2S)-Lactyl-2-diphospho-5'-guanosine + Diphosphate (R09397, EC 2.7.7.68). Catalysed by 2-phospho-L-lactate/phosphoenolpyruvate guanylyltransferase: Swit_0413.
4. (2S)-Lactyl-2-diphospho-5'-guanosine + 7,8-Didemethyl-8-hydroxy-5-deazariboflavin => Coenzyme F420-0. 7,8-Didemethyl-8-hydroxy-5-deazariboflavin + (2S)-Lactyl-2-diphospho-5'-guanosine <=> Coenzyme F420-0 + GMP (R09398, EC 2.7.8.28). Catalysed by LPPG:FO 2-phospho-L-lactate transferase: Swit_0414.
5. Coenzyme F420-0 => Coenzyme F420-1. Coenzyme F420-0 + GTP + L-Glutamate <=> Coenzyme F420-1 + GDP + Orthophosphate (R09399, EC 6.3.2.31). Catalysed by coenzyme F420-0:L-glutamate ligase / coenzyme F420-1:gamma-L-glutamate ligase: Swit_0415.
6. Coenzyme F420-1 => Coenzyme F420. Coenzyme F420-1 + GTP + L-Glutamate <=> Coenzyme F420 + GDP + Orthophosphate (R09400, EC 6.3.2.34). Catalysed by coenzyme F420-0:L-glutamate ligase / coenzyme F420-1:gamma-L-glutamate ligase: Swit_0415.

[C1-unit interconversion, prokaryotes (module M00140, partly present)]
1. Tetrahydrofolate => 5,10-Methylenetetrahydrofolate. 5,10-Methylenetetrahydrofolate + Glycine + H2O <=> Tetrahydrofolate + L-Serine (R00945, EC 2.1.2.1). Catalysed by glycine hydroxymethyltransferase: Swit_1131.
2. 5,10-Methylenetetrahydrofolate <=> 5,10-Methenyltetrahydrofolate. 5,10-Methylenetetrahydrofolate + NADP+ <=> 5,10-Methenyltetrahydrofolate + NADPH (R01220, EC 1.5.1.5). Catalysed by methylenetetrahydrofolate dehydrogenase (NADP+) / methenyltetrahydrofolate cyclohydrolase: Swit_0940, Swit_2064, Swit_2872.
3. 5,10-Methenyltetrahydrofolate <=> 10-Formyltetrahydrofolate. 5,10-Methenyltetrahydrofolate + H2O <=> 10-Formyltetrahydrofolate + H+ (R01655, EC 3.5.4.9). Catalysed by methylenetetrahydrofolate dehydrogenase (NADP+) / methenyltetrahydrofolate cyclohydrolase: Swit_0940, Swit_2064, Swit_2872.
4. 10-Formyltetrahydrofolate => Tetrahydrofolate. Reaction R00943. No gene is listed for this step.

[Further reactions]
- Uroporphyrinogen III => Precorrin 2. 2 S-Adenosyl-L-methionine + Uroporphyrinogen III <=> 2 S-Adenosyl-L-homocysteine + Precorrin 2 (R03194, EC 2.1.1.107). Catalysed by uroporphyrin-III C-methyltransferase: Swit_1710, Swit_4060.
- Hydrogenobyrinate a,c diamide => Cob(II)yrinate a,c diamide. Hydrogenobyrinate a,c diamide + Cobalt ion + ATP + H2O <=> Cob(II)yrinate a,c diamide + Orthophosphate + ADP + H+ (R05227, EC 6.6.1.2). Catalysed by cobaltochelatase CobS: Swit_2331; cobaltochelatase CobT: Swit_2329.
- Demethylmenaquinol => Menaquinol. Demethylmenaquinol + S-Adenosyl-L-methionine <=> Menaquinol + S-Adenosyl-L-homocysteine (R09736, EC 2.1.1.163). Catalysed by demethylmenaquinone methyltransferase / 2-methoxy-6-polyprenyl-1,4-benzoquinol methylase: Swit_4884.
- Cob(II)yrinate a,c diamide => Adenosyl cobyrinate a,c diamide. 2 ATP + 2 Cob(II)yrinate a,c diamide + [Reduced NADPH---hemoprotein reductase] <=> 2 Triphosphate + 2 Adenosyl cobyrinate a,c diamide + [Oxidized NADPH---hemoprotein reductase] (R12184, EC 2.5.1.17). Catalysed by cob(I)alamin adenosyltransferase: Swit_3108.
- Adenosyl cobyrinate a,c diamide => Adenosyl cobyrinate hexaamide. Adenosyl cobyrinate a,c diamide + 4 L-Glutamine + 4 ATP + 4 H2O <=> Adenosyl cobyrinate hexaamide + 4 L-Glutamate + 4 Orthophosphate + 4 ADP (R05225, EC 6.3.5.10). Catalysed by adenosylcobyric acid synthase: Swit_4734.
- Coproporphyrin III => Fe-coproporphyrin III. Fe-coproporphyrin III + 2 H+ <=> Coproporphyrin III + Fe2+ (R11329, EC 4.99.1.9). Catalysed by protoporphyrin/coproporphyrin ferrochelatase: Swit_4598.
- D-Fructose 6-phosphate => D-Mannose 6-phosphate. D-Mannose 6-phosphate <=> D-Fructose 6-phosphate (R00772, EC 5.3.1.8). Catalysed by mannose-6-phosphate isomerase: Swit_4499.
- Glycine => 5-Aminolevulinate. Succinyl-CoA + Glycine <=> 5-Aminolevulinate + CoA + CO2 (R00830, EC 2.3.1.37). Catalysed by 5-aminolevulinate synthase: Swit_3823.
- D-Glucose 1-phosphate => UDP-glucose. UTP + D-Glucose 1-phosphate <=> Diphosphate + UDP-glucose (R00289, EC 2.7.7.9). Catalysed by UTP--glucose-1-phosphate uridylyltransferase: Swit_2861.
- UDP-glucose => UDP-glucuronate. UDP-glucose + H2O + 2 NAD+ <=> UDP-glucuronate + 2 NADH + 2 H+ (R00286, EC 1.1.1.22). Catalysed by UDPglucose 6-dehydrogenase: Swit_4534.
- 3-Aminopropanal => beta-Alanine. 3-Aminopropanal + NAD+ + H2O <=> beta-Alanine + NADH + H+ (R00904, EC 1.2.1.3). Catalysed by aldehyde dehydrogenase (NAD+): Swit_0382, Swit_1000, Swit_1545, Swit_1618, Swit_1979, Swit_4298.
- 8-Amino-7-(carboxyamino)nonanoate => Dethiobiotin. 8-Amino-7-(carboxyamino)nonanoate + ATP <=> Dethiobiotin + ADP + Orthophosphate (R12934, EC 6.3.3.3). Catalysed by dethiobiotin synthetase: Swit_1255.
- Chorismate => 4-Amino-4-deoxychorismate. Chorismate + L-Glutamine <=> 4-Amino-4-deoxychorismate + L-Glutamate (R01716, EC 2.6.1.85). Catalysed by para-aminobenzoate synthetase component I: Swit_3570.
- Phylloquinone => Phylloquinol. Phylloquinone + NADH + H+ <=> Phylloquinol + NAD+ (R03816, EC 1.6.5.2). Catalysed by NAD(P)H dehydrogenase (quinone): Swit_2810.
- Heme => Heme O. Heme + H2O + trans,trans-Farnesyl diphosphate <=> Heme O + Diphosphate (R07411, EC 2.5.1.141). Catalysed by heme o synthase: Swit_3877.
- Heme O => Heme A. Heme O + H2O + 2 Acceptor <=> Heme A + 2 Reduced acceptor (R07412, EC 1.17.99.9). Catalysed by heme a synthase: Swit_4596.
- GTP => 7,8-Dihydroneopterin 3'-triphosphate. GTP + H2O <=> 7,8-Dihydroneopterin 3'-triphosphate + Formate (R00424, EC 3.5.4.16). Catalysed by GTP cyclohydrolase IA: Swit_0582.
- 4-Methyl-5-(2-phosphooxyethyl)thiazole + 4-Amino-5-hydroxymethyl-2-methylpyrimidine diphosphate => Thiamin monophosphate. 4-Amino-5-hydroxymethyl-2-methylpyrimidine diphosphate + 4-Methyl-5-(2-phosphooxyethyl)thiazole <=> Diphosphate + Thiamin monophosphate (R03223, EC 2.5.1.3). Catalysed by thiamine-phosphate pyrophosphorylase: Swit_2855, Swit_3151.
- Menaquinone => Menaquinol. Menaquinone + H+ + NADH <=> Menaquinol + NAD+ (R02964, EC 1.6.5.2). Catalysed by NAD(P)H dehydrogenase (quinone): Swit_2810.
- NAD+ => NADP+. ATP + NAD+ <=> ADP + NADP+ (R00104, EC 2.7.1.23). Catalysed by NAD+ kinase: Swit_1521.
- Dihydrofolate <=> Folate. Dihydrofolate + NAD+ <=> Folate + NADH + H+ (R02235, EC 1.5.1.3). Catalysed by dihydrofolate reductase: Swit_3786.
- Folate => Tetrahydrofolate. Tetrahydrofolate + 2 NAD+ <=> Folate + 2 NADH + 2 H+ (R00937, EC 1.5.1.3). Catalysed by dihydrofolate reductase: Swit_3786.
- Tetrahydrofolate <=> THF-L-glutamate. ATP + Tetrahydrofolate + L-Glutamate <=> ADP + Orthophosphate + THF-L-glutamate (R00942, EC 6.3.2.17). Catalysed by dihydrofolate synthase / folylpolyglutamate synthase: Swit_2729.
- Folate => Tetrahydrofolate. Tetrahydrofolate + 2 NADP+ <=> Folate + 2 NADPH + 2 H+ (R00940, EC 1.5.1.3). Catalysed by dihydrofolate reductase: Swit_3786.
- Dihydrofolate <=> Folate. Dihydrofolate + NADP+ <=> Folate + NADPH + H+ (R02236, EC 1.5.1.3). Catalysed by dihydrofolate reductase: Swit_3786.
- UDP-glucuronate <=> UDP-D-galacturonate (R01385, EC 5.1.3.6). Catalysed by UDP-glucuronate 4-epimerase: Swit_0844.
- 4-Amino-5-hydroxymethyl-2-methylpyrimidine => 4-Amino-2-methyl-5-(phosphooxymethyl)pyrimidine. ATP + 4-Amino-5-hydroxymethyl-2-methylpyrimidine <=> ADP + 4-Amino-2-methyl-5-(phosphooxymethyl)pyrimidine (R03471, EC 2.7.1.49). Catalysed by hydroxymethylpyrimidine/phosphomethylpyrimidine kinase: Swit_0082.
- Enzyme N6-(dihydrolipoyl)lysine <=> Enzyme N6-(lipoyl)lysine. Enzyme N6-(dihydrolipoyl)lysine + NAD+ <=> Enzyme N6-(lipoyl)lysine + NADH + H+ (R07618, EC 1.8.1.4). Catalysed by dihydrolipoyl dehydrogenase: Swit_0779, Swit_1296, Swit_1365, Swit_5151.
- L-Methionine => S-Adenosyl-L-methionine. Orthophosphate + Diphosphate + S-Adenosyl-L-methionine <=> ATP + L-Methionine + H2O (R00177, EC 2.5.1.6). Catalysed by S-adenosylmethionine synthetase: Swit_3373.
- Cob(I)alamin => Cobamide coenzyme. ATP + Cob(I)alamin <=> Triphosphate + Cobamide coenzyme (R01492, EC 2.5.1.17). Catalysed by cob(I)alamin adenosyltransferase: Swit_3108.
- 3-(4-Hydroxyphenyl)pyruvate => Homogentisate. 3-(4-Hydroxyphenyl)pyruvate + Oxygen <=> Homogentisate + CO2 (R02521, EC 1.13.11.27). Catalysed by 4-hydroxyphenylpyruvate dioxygenase: Swit_3865.
- L-Cysteine => [Enzyme]-S-sulfanylcysteine. [Enzyme]-cysteine + L-Cysteine <=> [Enzyme]-S-sulfanylcysteine + L-Alanine (R07460, EC 2.8.1.7). Catalysed by cysteine desulfurase: Swit_0051, Swit_0052, Swit_5326.
- 7,8-Dihydrobiopterin => Tetrahydrobiopterin. Tetrahydrobiopterin + NADP+ <=> 7,8-Dihydrobiopterin + NADPH + H+ (R11765, EC 1.5.1.3). Catalysed by dihydrofolate reductase: Swit_3786.
- THF-polyglutamate <=> THF-polyglutamate. ATP + THF-polyglutamate(n) + L-Glutamate <=> ADP + Orthophosphate + THF-polyglutamate(n+1) (R04241, EC 6.3.2.17). Catalysed by dihydrofolate synthase / folylpolyglutamate synthase: Swit_2729.

[Modules complete in this genome]
- Tetrahydrofolate biosynthesis, GTP => THF (M00126)
- Adenine ribonucleotide biosynthesis, IMP => ADP,ATP (M00049)
- Pyrimidine ribonucleotide biosynthesis, UMP => UDP/UTP,CDP/CTP (M00052)
- NAD biosynthesis, aspartate => quinolinate => NAD (M00115)
- Glutathione biosynthesis, glutamate => glutathione (M00118)
- Coenzyme A biosynthesis, pantothenate => CoA (M00120)
- Biotin biosynthesis, pimeloyl-ACP/CoA => biotin (M00123)
- Lipoic acid biosynthesis, plants and bacteria, octanoyl-ACP => dihydrolipoyl-E2/H (M00881)
- Molybdenum cofactor biosynthesis, GTP => molybdenum cofactor (M00880)
